Streptomycin biosynthesis in Photobacterium profundum SS9
Subsystem of Photobacterium profundum SS9 (ModelSEED/ProjectNotebooks), a genome-scale metabolic model of Photobacterium profundum SS9. It holds 6 reactions and 4 genes.
The model file names no subsystems; reactions are grouped by the subsystem or pathway that their identifiers have in BiGG, VMH, KEGG or MetaCyc, so a group may be only a fragment of its pathway.

1. dTTP:alpha-D-glucose-1-phosphate thymidylyltransferase, EC 2.7.7.24
   TTP + Glucose-1-phosphate <-> dTDPglucose + PPi  (cytosol)
   Genes: GAP

2. dTDPglucose 4,6-hydro-lyase, EC 4.2.1.46
   dTDPglucose -> H2O + dTDP-4-oxo-6-deoxy-D-glucose  (cytosol)
   Genes: INITIAL

3. dTDP-4-dehydro-6-deoxy-D-glucose 3,5-epimerase, EC 5.1.3.13
   dTDP-4-oxo-6-deoxy-D-glucose <-> dTDP-4-oxo-L-rhamnose  (cytosol)
   Genes: INITIAL

4. dTDP-6-deoxy-L-mannose:NADP+ 4-oxidoreductase, EC 1.1.1.133
   NADP + dTDP-rhamnose <-> NADPH + dTDP-4-oxo-L-rhamnose + H+  (cytosol)
   Genes: INITIAL

5. 1D-myo-Inositol 3-phosphate phosphahydrolase, EC 3.1.3.25
   H2O + Inositol 3-phosphate -> Phosphate + L-Inositol + H+  (cytosol)
   Genes: peg_2971

6. myo-Inositol:NAD+ 2-oxidoreductase, EC 1.1.1.18
   L-Inositol + NAD <-> NADH + 2-Inosose + H+  (cytosol)
   Genes: peg_498

Genes: GAP, INITIAL, peg_498, peg_2971